Organism: Homo sapiens
Category: Metabolite Pathway / Metabolic

Summary:
A triglyceride (TG, triacylglycerol, TAG, or triacylglyceride) is an ester derived from glycerol and three fatty acids. Triglycerides are the main constituents of body fat in humans and other animals, as well as vegetable fat. They are also present in the blood to enable the bidirectional transference of adipose fat and blood glucose from the liver, and are a major component of human skin oils. (Wikipedia) De novo biosynthesis of triglycerides is also known as the phosphatidic acid pathway, and it is mainly associated with the liver and adipose tissue. All membrane-localized enzymes are coloured dark green in the image. First, dihydroxyacetone phosphate (or glycerone phosphate) from glycolysis is used by the cytosolic enzyme glycerol-3-phosphate dehydrogenase [NAD(+)] to synthesize sn-glycerol 3-phosphate. Second, the mitochondrial outer membrane enzyme glycerol-3-phosphate acyltransferase esterifies an acyl-group to the sn-1 position of sn-glycerol 3-phosphate to form 1-acyl-sn-glycerol 3-phosphate (lysophosphatidic acid or LPA). The next three steps are localized to the endoplasmic reticulum membrane. The enzyme 1-acyl-sn-glycerol-3-phosphate acyltransferase converts LPA into phosphatidic acid (1,2-diacyl-sn-glycerol 3-phosphate) by esterifying an acyl-group to the sn-2 position of the glycerol backbone. Next, magnesium-dependent phosphatidate phosphatase catalyzes the conversion of phosphatidic acid into diacylglycerol. Last, the enzyme diacylglycerol O-acyltransferase synthesizes triacylglycerol from diacylglycerol and a fatty acyl-CoA.

Reactions:
1. NADH + Dihydroxyacetone phosphate + Hydrogen Ion => NAD + Glycerol 3-phosphate; catalyst: Glycerol-3-phosphate dehydrogenase [NAD(+)], cytoplasmic (GPD1)
2. Glycerol 3-phosphate + cis-Vaccenoyl-CoA => Coenzyme A + LPA(18:1(11Z)/0:0); catalyst: Glycerol-3-phosphate acyltransferase 1, mitochondrial (GPAM)
3. Stearidonoyl-CoA + LPA(18:1(11Z)/0:0) => Coenzyme A + PA(18:1(11Z)/18:4(6Z,9Z,12Z,15Z)); catalyst: 1-acyl-sn-glycerol-3-phosphate acyltransferase alpha (AGPAT1)
4. Water + PA(18:1(11Z)/18:4(6Z,9Z,12Z,15Z)) => DG(18:1(11Z)/18:4(6Z,9Z,12Z,15Z)/0:0) + Phosphate; catalyst: Phosphatidate phosphatase LPIN1 (LPIN1)
5. DG(18:1(11Z)/18:4(6Z,9Z,12Z,15Z)/0:0) + Docosahexaenoyl-CoA => Coenzyme A + TG(18:1(11Z)/18:4(6Z,9Z,12Z,15Z)/22:6(4Z,7Z,10Z,13Z,16Z,19Z)); catalyst: Diacylglycerol O-acyltransferase 1 (DGAT1)

Linked pathways:
Glycolysis via Dihydroxyacetone phosphate

Proteins:
Glycerol-3-phosphate acyltransferase 1, mitochondrial (GPAM, Q9HCL2); Glycerol-3-phosphate dehydrogenase [NAD(+)], cytoplasmic (GPD1, P21695); 1-acyl-sn-glycerol-3-phosphate acyltransferase alpha (AGPAT1, Q99943); Diacylglycerol O-acyltransferase 1 (DGAT1, O75907); Phosphatidate phosphatase LPIN1 (LPIN1, Q14693)

Metabolites:
Coenzyme A; DG(18:1(11Z)/18:4(6Z,9Z,12Z,15Z)/0:0); Dihydroxyacetone phosphate; Docosahexaenoyl-CoA; Glycerol 3-phosphate; Hydrogen Ion; LPA(18:1(11Z)/0:0); NAD; NADH; PA(18:1(11Z)/18:4(6Z,9Z,12Z,15Z)); Phosphate; Stearidonoyl-CoA; TG(18:1(11Z)/18:4(6Z,9Z,12Z,15Z)/22:6(4Z,7Z,10Z,13Z,16Z,19Z)); Water; cis-Vaccenoyl-CoA

References:
PMID 18238778, PMID 21873652, PMID 16214399, PMID 8944226, PMID 24549054, PMID 7772607, PMID 14702039, PMID 17974005

Pathway: De Novo Triacylglycerol Biosynthesis TG(18:1(11Z)/18:4(6Z,9Z,12Z,15Z)/22:6(4Z,7Z,10Z,13Z,16Z,19Z)) (SMP0022064, PW022939)